One subsystem of SRR9274662.asm1 (Gibbons-Lab/2021_microbiome_course_data), a genome-scale metabolic model of an organism or community that the file does not name: 15 reactions and 12 genes.
The model file names no subsystems; reactions are grouped by the subsystem or pathway that their identifiers have in BiGG, VMH, KEGG or MetaCyc, so a group may be only a fragment of its pathway.

- Acetyl-CoA + ATP + Bicarbonate → ADP + H+ + Malonyl CoA + Phosphate in the cytosol. Acetyl-CoA carboxylase (EC 6.4.1.2), encoded by k141_63_35 or k141_63_37 or k141_85_93 or k141_90_30 or (k141_23_117 and k141_90_30) or (k141_63_35 and k141_90_30) or (k141_90_28 and k141_90_29) or (k141_90_28 and k141_90_30).
- Acyl carrier protein + Malonyl CoA ⇌ CoA + Malonyl-[acyl-carrier protein] in the cytosol. Malonyl-CoA-ACP transacylase (EC 2.3.1.-, 2.3.1.0, 2.3.1.39, 2.3.1.85, 2.3.1.86), encoded by k141_12_56 or (k141_12_56 and k141_84_44).
- FAD + Hexanoyl-CoA (n-C6:0CoA) ⇌ FADH2 + Trans-Hex-2-enoyl-CoA in the cytosol. Acyl-CoA dehydrogenase (hexanoyl-CoA) (EC 1.3.99.3), encoded by k141_23_174.
- FAD + Octanoyl-CoA (n-C8:0CoA) ⇌ FADH2 + Trans-Oct-2-enoyl-CoA in the cytosol. Acyl-CoA dehydrogenase (octanoyl-CoA) (EC 1.3.3.6, 1.3.8.7, 1.3.8.8, 1.3.99.-, 1.3.99.3), encoded by k141_23_174.
- Decanoyl-CoA (n-C10:0CoA) + FAD ⇌ Trans-Dec-2-enoyl-CoA + FADH2 in the cytosol. Acyl-CoA dehydrogenase (decanoyl-CoA) (EC 1.3.99.3), encoded by k141_23_174.
- Dodecanoyl-CoA (n-C12:0CoA) + FAD ⇌ Trans-Dodec-2-enoyl-CoA + FADH2 in the cytosol. Acyl-CoA dehydrogenase (dodecanoyl-CoA) (EC 1.3.3.6, 1.3.8.7, 1.3.8.8, 1.3.99.-, 1.3.99.3), encoded by k141_23_174.
- FAD + Tetradecanoyl-CoA (n-C14:0CoA) ⇌ FADH2 + Trans-Tetradec-2-enoyl-CoA in the cytosol. Acyl-CoA dehydrogenase (tetradecanoyl-CoA) (EC 1.3.3.6, 1.3.8.7, 1.3.8.8, 1.3.8.9, 1.3.99.-, 1.3.99.3), encoded by k141_23_174.
- Tetradecenoyl-CoA (n-C14:1CoA) ⇌ Trans-Tetradec-2-enoyl-CoA in the cytosol. 3-cis-2-trans-enoyl-CoA isomerase (EC 5.3.3.8), no gene assigned.
- FAD + Palmitoyl-CoA (n-C16:0CoA) ⇌ FADH2 + Trans-Hexadec-2-enoyl-CoA in the cytosol. Acyl-CoA dehydrogenase (hexadecanoyl-CoA) (EC 1.3.3.6, 1.3.8.7, 1.3.8.8, 1.3.8.9, 1.3.99.-, 1.3.99.3), encoded by k141_23_174.
- FAD + Stearoyl-CoA (n-C18:0CoA) ⇌ FADH2 + Trans-Octadec-2-enoyl-CoA in the cytosol. Acyl-CoA dehydrogenase (octadecanoyl-CoA), encoded by k141_23_174.
- Acetyl-CoA + Propanoyl-CoA ⇌ 3-Ocopentanoyl-CoA + CoA in the cytosol. Acetyl-CoA C-acyltransferase (3-oxovaleryl-CoA), no gene assigned.
- 3-Ocopentanoyl-CoA + H+ + NADH ⇌ 3-Hydroxypentoyl-CoA + NAD+ in the cytosol. 3-hydroxyacyl-CoA dehydrogenase (3-hydroxyacyl-CoA dehydrogenase (3-oxovaleryl-CoA)), no gene assigned.
- Acetyl-CoA + Butanoyl-CoA ⇌ 3-Oxohexanoyl-CoA + CoA in the cytosol. Acetyl-CoA C-acyltransferase (butanoyl-CoA) (r) (EC 2.3.1.16, 2.3.1.9), no gene assigned.
- Butanoyl-CoA + FAD → Crotonoyl-CoA + FADH2 in the cytosol. Acyl-CoA dehydrogenase (butanoyl-CoA) (EC 1.3.3.6, 1.3.8.1, 1.3.8.7, 1.3.99.-, 1.3.99.3), encoded by k141_23_174.
- Crotonoyl-CoA + FADH2 → Butanoyl-CoA + FAD in the cytosol. Acyl-CoA dehydrogenase (butanoyl-CoA), encoded by k141_23_171 or k141_23_172 or k141_23_174.

Subsystem: Membrane Lipid Metabolism